1316413.3 (emmamglass/Bacterial_Pathogens_GENRE_Database): Inositol phosphate metabolism
Organism: Streptococcus salivarius
5 reactions and 2 genes.
The model file names no subsystems; reactions are grouped by the subsystem or pathway that their identifiers have in BiGG, VMH, KEGG or MetaCyc, so a group may be only a fragment of its pathway.
Gene identifiers with a prefix, such as ssah:HSISS4_00518, appear to be sequence matches in KEGG and can belong to other species.

1. scyllo-inositol:NADP+ oxidoreductase (rxn16801_c), EC 1.1.1.-, 1.1.1.371
   scyllo-Inositol + NADP ⇌ 2-Inosose + NADPH + H+  (cytosol)
   Genes: ssah:HSISS4_00518

2. 1D-myo-Inositol 4-phosphate phosphohydrolase (rxn28169_c), EC 3.1.3.25
   Inositol 4-phosphate + H2O → Phosphate + L-Inositol  (cytosol)
   Genes: ssah:HSISS4_00941

3. CDPdiacylglycerol:myo-inositol 3-phosphatidyltransferase (rxn06046_c), EC 2.7.8.11
   L-Inositol + CDP-diacylglycerol ⇌ 1-Phosphatidyl-myo-inositol + CMP + H+  (cytosol)

4. 1-Phosphatidyl-D-myo-inositol inositolphosphohydrolase (rxn06362_c), EC 3.1.4.3, 4.6.1.13
   H2O + 1-Phosphatidyl-myo-inositol ⇌ H+ + Inositol 1-phosphate + 1,2-Diacyl-sn-glycerol  (cytosol)

5. 1D-myo-Inositol 1-phosphate phosphohydrolase (rxn30897_c), EC 3.1.3.25
   Inositol 1-phosphate + H2O → L-Inositol + Phosphate  (cytosol)
   Genes: ssah:HSISS4_00941

Genes: ssah:HSISS4_00518, ssah:HSISS4_00941